A KEGG organism pathway
Organism: Paraburkholderia largidicola (Prokaryotes > Bacteria > Betaproteobacteria > Paraburkholderia)
Projected from a reference pathway through KEGG orthologs, so not all of it need apply to this organism.
Only part of this genome's gene assignments is listed here.

## Reaction sequence 1
(1) Pyruvate => (S)-2-Acetolactate. (S)-2-Acetolactate + CO2 <=> 2 Pyruvate (R00226, EC 2.2.1.6). Catalysed by acetolactate synthase I/III small subunit: ilvH (PPGU16_22250).
(2) (S)-2-Acetolactate <=> 3-Hydroxy-3-methyl-2-oxobutanoic acid (R05071, EC 1.1.1.86). Catalysed by ketol-acid reductoisomerase: ilvC (PPGU16_22240).
(3) 3-Hydroxy-3-methyl-2-oxobutanoic acid => (R)-2,3-Dihydroxy-3-methylbutanoate. (R)-2,3-Dihydroxy-3-methylbutanoate + NADP+ <=> 3-Hydroxy-3-methyl-2-oxobutanoic acid + NADPH + H+ (R04440, EC 1.1.1.86). Catalysed by ketol-acid reductoisomerase: ilvC.
Alternative to steps 2-3: (S)-2-Acetolactate => (R)-2,3-Dihydroxy-3-methylbutanoate. (R)-2,3-Dihydroxy-3-methylbutanoate + NADP+ <=> (S)-2-Acetolactate + NADPH + H+ (R04439, EC 1.1.1.86). Catalysed by ketol-acid reductoisomerase: ilvC.
(4) (R)-2,3-Dihydroxy-3-methylbutanoate => 3-Methyl-2-oxobutanoic acid. (R)-2,3-Dihydroxy-3-methylbutanoate <=> 3-Methyl-2-oxobutanoic acid + H2O (R04441, EC 4.2.1.9). Catalysed by dihydroxy-acid dehydratase: ilvD_1 (PPGU16_24170), ilvD_2 (PPGU16_56700).
(5) 3-Methyl-2-oxobutanoic acid <=> L-Valine. L-Valine + 2-Oxoglutarate <=> 3-Methyl-2-oxobutanoic acid + L-Glutamate (R01214, EC 2.6.1.42). Catalysed by branched-chain amino acid aminotransferase: ilvE (PPGU16_04910).
(6) New starting compound: 2-Oxobutanoate => (S)-2-Aceto-2-hydroxybutanoate. Pyruvate + 2-Oxobutanoate <=> (S)-2-Aceto-2-hydroxybutanoate + CO2 (R08648, EC 2.2.1.6). Catalysed by acetolactate synthase I/III small subunit: ilvH.
(7) (S)-2-Aceto-2-hydroxybutanoate <=> (R)-3-Hydroxy-3-methyl-2-oxopentanoate (R05069, EC 1.1.1.86). Catalysed by ketol-acid reductoisomerase: ilvC.
(8) (R)-3-Hydroxy-3-methyl-2-oxopentanoate => (R)-2,3-Dihydroxy-3-methylpentanoate. (R)-2,3-Dihydroxy-3-methylpentanoate + NADP+ <=> (R)-3-Hydroxy-3-methyl-2-oxopentanoate + NADPH + H+ (R05068, EC 1.1.1.86). Catalysed by ketol-acid reductoisomerase: ilvC.
(9) (R)-2,3-Dihydroxy-3-methylpentanoate => (S)-3-Methyl-2-oxopentanoic acid. (R)-2,3-Dihydroxy-3-methylpentanoate <=> (S)-3-Methyl-2-oxopentanoic acid + H2O (R05070, EC 4.2.1.9). Catalysed by dihydroxy-acid dehydratase: ilvD_1, ilvD_2.
(10) (S)-3-Methyl-2-oxopentanoic acid <=> L-Isoleucine. L-Isoleucine + 2-Oxoglutarate <=> (S)-3-Methyl-2-oxopentanoic acid + L-Glutamate (R02199, EC 2.6.1.42). Catalysed by branched-chain amino acid aminotransferase: ilvE.

## Reaction sequence 2
(1) Oxaloacetate + Acetyl-CoA => Citrate. Citrate + CoA <=> Acetyl-CoA + H2O + Oxaloacetate (R00351, EC 2.3.3.5). Catalysed by 2-methylcitrate synthase: PPGU16_74210.
(2) Citrate => Isocitrate. Citrate <=> cis-Aconitate + H2O (R01325, EC 4.2.1.3). Catalysed by aconitate hydratase 2 / 2-methylisocitrate dehydratase: acnB (PPGU16_39830); aconitate hydratase A / 2-methylisocitrate dehydratase: citB (PPGU16_50890). Then: Isocitrate <=> cis-Aconitate + H2O (R01900, EC 4.2.1.3). Catalysed by aconitate hydratase 2 / 2-methylisocitrate dehydratase: acnB; aconitate hydratase A / 2-methylisocitrate dehydratase: citB. Alternatively: Citrate <=> Isocitrate (R01324, EC 4.2.1.3). Catalysed by aconitate hydratase 2 / 2-methylisocitrate dehydratase: acnB; aconitate hydratase A / 2-methylisocitrate dehydratase: citB.
(3) Isocitrate => 2-Oxoglutarate. Isocitrate + NADP+ <=> Oxalosuccinate + NADPH + H+ (R01899, EC 1.1.1.42). Catalysed by isocitrate dehydrogenase: icd (PPGU16_06200), icd2 (PPGU16_36740). Then: Oxalosuccinate <=> 2-Oxoglutarate + CO2 (R00268, EC 1.1.1.42). Catalysed by isocitrate dehydrogenase: icd, icd2. Alternatively: Isocitrate + NADP+ <=> 2-Oxoglutarate + CO2 + NADPH + H+ (R00267, EC 1.1.1.42). Catalysed by isocitrate dehydrogenase: icd, icd2.

## Reaction sequence 3
(1) L-Glutamate => N-Acetyl-L-glutamate. Acetyl-CoA + L-Glutamate <=> CoA + N-Acetyl-L-glutamate (R00259, EC 2.3.1.1). Catalysed by glutamate N-acetyltransferase / amino-acid N-acetyltransferase: argJ (PPGU16_28080); amino-acid N-acetyltransferase: argA (PPGU16_11130).
(2) N-Acetyl-L-glutamate => N-Acetyl-L-glutamate 5-phosphate. ATP + N-Acetyl-L-glutamate <=> ADP + N-Acetyl-L-glutamate 5-phosphate (R02649, EC 2.7.2.8). Catalysed by acetylglutamate kinase: argB (PPGU16_00590).
(3) N-Acetyl-L-glutamate 5-phosphate => N-Acetyl-L-glutamate 5-semialdehyde. N-Acetyl-L-glutamate 5-semialdehyde + Orthophosphate + NADP+ <=> N-Acetyl-L-glutamate 5-phosphate + NADPH + H+ (R03443, EC 1.2.1.38). Catalysed by N-acetyl-gamma-glutamyl-phosphate reductase: argC_1 (PPGU16_30280), argC_2 (PPGU16_64460).
(4) N-Acetyl-L-glutamate 5-semialdehyde => N-Acetylornithine. N-Acetylornithine + 2-Oxoglutarate <=> N-Acetyl-L-glutamate 5-semialdehyde + L-Glutamate (R02283, EC 2.6.1.11). Catalysed by acetylornithine/N-succinyldiaminopimelate aminotransferase: argD_1 (PPGU16_06500).
(5) N-Acetylornithine => L-Ornithine. N-Acetylornithine + L-Glutamate <=> L-Ornithine + N-Acetyl-L-glutamate (R02282, EC 2.3.1.35). Catalysed by glutamate N-acetyltransferase / amino-acid N-acetyltransferase: argJ.

## Reaction sequence 4
(1) 3-Methyl-2-oxobutanoic acid + Acetyl-CoA => alpha-Isopropylmalate. alpha-Isopropylmalate + CoA <=> Acetyl-CoA + 3-Methyl-2-oxobutanoic acid + H2O (R01213, EC 2.3.3.13). Catalysed by 2-isopropylmalate synthase: leuA_1 (PPGU16_03370), leuA_2 (PPGU16_22200).
(2) alpha-Isopropylmalate => (2R,3S)-3-Isopropylmalate. alpha-Isopropylmalate <=> 2-Isopropylmaleate + H2O (R03968, EC 4.2.1.33). Catalysed by 3-isopropylmalate/(R)-2-methylmalate dehydratase large subunit: leuC_2 (PPGU16_64070), leuC_3 (PPGU16_65750); 3-isopropylmalate/(R)-2-methylmalate dehydratase small subunit: leuD_1 (PPGU16_51060), leuD_2 (PPGU16_64080), leuD_3 (PPGU16_65740), PPGU16_67970. Then: (2R,3S)-3-Isopropylmalate <=> 2-Isopropylmaleate + H2O (R04001, EC 4.2.1.33). Catalysed by 3-isopropylmalate/(R)-2-methylmalate dehydratase large subunit: leuC_2, leuC_3; 3-isopropylmalate/(R)-2-methylmalate dehydratase small subunit: leuD_1, leuD_2, leuD_3, PPGU16_67970.
(3) (2R,3S)-3-Isopropylmalate => 4-Methyl-2-oxopentanoate. (2R,3S)-3-Isopropylmalate + NAD+ <=> (2S)-2-Isopropyl-3-oxosuccinate + NADH + H+ (R04426, EC 1.1.1.85). Catalysed by 3-isopropylmalate dehydrogenase: leuB_1 (PPGU16_51070), leuB_2 (PPGU16_64090). Then: 4-Methyl-2-oxopentanoate + CO2 <=> (2S)-2-Isopropyl-3-oxosuccinate (R01652). Non-enzymatic.

## Reaction sequence 5 (genes listed for only part of it)
(1) Pyruvate => (R)-2-Methylmalate. Reaction R07399.
(2) (R)-2-Methylmalate => 2-Methylmaleate. (R)-2-Methylmalate <=> 2-Methylmaleate + H2O (R03896, EC 4.2.1.35). Catalysed by 3-isopropylmalate/(R)-2-methylmalate dehydratase large subunit: leuC_2, leuC_3; 3-isopropylmalate/(R)-2-methylmalate dehydratase small subunit: leuD_1, leuD_2, leuD_3, PPGU16_67970.
(3) 2-Methylmaleate => D-erythro-3-Methylmalate. 2-Methylmaleate + H2O <=> D-erythro-3-Methylmalate (R03898, EC 4.2.1.35). Catalysed by 3-isopropylmalate/(R)-2-methylmalate dehydratase large subunit: leuC_2, leuC_3; 3-isopropylmalate/(R)-2-methylmalate dehydratase small subunit: leuD_1, leuD_2, leuD_3, PPGU16_67970.
(4) D-erythro-3-Methylmalate => 2-Oxobutanoate. 2-Oxobutanoate + CO2 + NADH + H+ <=> D-erythro-3-Methylmalate + NAD+ (R00994, EC 1.1.1.85). Catalysed by 3-isopropylmalate dehydrogenase: leuB_1, leuB_2.

## Further reactions
L-Aspartate => 4-Phospho-L-aspartate. ATP + L-Aspartate <=> ADP + 4-Phospho-L-aspartate (R00480, EC 2.7.2.4). Catalysed by aspartate kinase: ask (PPGU16_12210).
4-Phospho-L-aspartate => L-Aspartate 4-semialdehyde. L-Aspartate 4-semialdehyde + Orthophosphate + NADP+ <=> 4-Phospho-L-aspartate + NADPH + H+ (R02291, EC 1.2.1.11). Catalysed by aspartate-semialdehyde dehydrogenase: asd (PPGU16_51080).
2-Oxoglutarate => Succinyl-CoA. 2-Oxoglutarate + CoA + NAD+ <=> Succinyl-CoA + CO2 + NADH + H+ (R08549, EC 1.2.1.105). Catalysed by 2-oxoglutarate dehydrogenase E1 component: sucA_1 (PPGU16_19280), sucA_2 (PPGU16_60030); dihydrolipoyl dehydrogenase: PPGU16_11360; 2-oxoglutarate dehydrogenase E2 component (dihydrolipoamide succinyltransferase): sucB (PPGU16_19270).
2-Oxoadipate => Glutaryl-CoA. 2-Oxoadipate + CoA + NAD+ <=> Glutaryl-CoA + CO2 + NADH + H+ (R01933, EC 1.2.1.-). Catalysed by dihydrolipoyl dehydrogenase: PPGU16_11360; 2-oxoglutarate dehydrogenase E2 component (dihydrolipoamide succinyltransferase): sucB.
Pyruvate => Acetyl-CoA. Pyruvate + CoA + NAD+ <=> Acetyl-CoA + CO2 + NADH + H+ (R00209, EC 1.2.1.104). Catalysed by pyruvate dehydrogenase E1 component: aceE (PPGU16_11340); dihydrolipoyl dehydrogenase: PPGU16_11360.
3-Methyl-2-oxobutanoic acid => 2-Methylpropanoyl-CoA. 3-Methyl-2-oxobutanoic acid + CoA + NAD+ <=> 2-Methylpropanoyl-CoA + CO2 + NADH + H+ (R01210, EC 1.2.1.25). Catalysed by dihydrolipoyl dehydrogenase: PPGU16_11360.
2-Oxobutanoate <=> (S)-2-Aminobutanoate. (S)-2-Aminobutanoate + 2-Oxoglutarate <=> 2-Oxobutanoate + L-Glutamate (R10991, EC 2.6.1.42). Catalysed by branched-chain amino acid aminotransferase: ilvE.
(S)-3-Methyl-2-oxopentanoic acid => (S)-2-Methylbutanoyl-CoA. (S)-3-Methyl-2-oxopentanoic acid + CoA + NAD+ <=> (S)-2-Methylbutanoyl-CoA + CO2 + NADH + H+ (R03171, EC 1.2.1.25). Catalysed by dihydrolipoyl dehydrogenase: PPGU16_11360.
alpha-Isopropylmalate => (2R,3S)-3-Isopropylmalate. (2R,3S)-3-Isopropylmalate <=> alpha-Isopropylmalate (R10170, EC 4.2.1.33). Catalysed by 3-isopropylmalate/(R)-2-methylmalate dehydratase large subunit: leuC_2, leuC_3; 3-isopropylmalate/(R)-2-methylmalate dehydratase small subunit: leuD_1, leuD_2, leuD_3, PPGU16_67970.
(2R,3S)-3-Isopropylmalate => 4-Methyl-2-oxopentanoate. (2R,3S)-3-Isopropylmalate + NAD+ <=> 4-Methyl-2-oxopentanoate + CO2 + NADH + H+ (R10052, EC 1.1.1.85). Catalysed by 3-isopropylmalate dehydrogenase: leuB_1, leuB_2.
4-Methyl-2-oxopentanoate <=> L-Leucine. L-Leucine + 2-Oxoglutarate <=> 4-Methyl-2-oxopentanoate + L-Glutamate (R01090, EC 2.6.1.42). Catalysed by branched-chain amino acid aminotransferase: ilvE.
4-Methyl-2-oxopentanoate => 3-Methylbutanoyl-CoA. 4-Methyl-2-oxopentanoate + CoA + NAD+ <=> 3-Methylbutanoyl-CoA + CO2 + NADH + H+ (R01651, EC 1.2.1.25). Catalysed by dihydrolipoyl dehydrogenase: PPGU16_11360.
2-(2'-Methylthio)ethylmalic acid <=> 3-(2'-Methylthio)ethylmalic acid (R08620, EC 4.2.1.170). Catalysed by 3-isopropylmalate/(R)-2-methylmalate dehydratase large subunit: leuC_2, leuC_3.
Links 2-Oxo-5-methylthiopentanoic acid and Homomethionine. 2-Oxo-5-methylthiopentanoic acid + L-Amino acid <=> Homomethionine + 2-Oxo acid (R08622, EC 2.6.1.-). Catalysed by branched-chain amino acid aminotransferase: ilvE.
2-(3'-Methylthio)propylmalic acid <=> 3-(3'-Methylthio)propylmalic acid (R08624, EC 4.2.1.170). Catalysed by 3-isopropylmalate/(R)-2-methylmalate dehydratase large subunit: leuC_2, leuC_3.
Links 2-Oxo-6-methylthiohexanoic acid and Dihomomethionine. 2-Oxo-6-methylthiohexanoic acid + L-Amino acid <=> Dihomomethionine + 2-Oxo acid (R08626, EC 2.6.1.-). Catalysed by branched-chain amino acid aminotransferase: ilvE.
2-(4'-Methylthio)butylmalic acid <=> 3-(4'-Methylthio)butylmalic acid (R08628, EC 4.2.1.170). Catalysed by 3-isopropylmalate/(R)-2-methylmalate dehydratase large subunit: leuC_2, leuC_3.
2-(5'-Methylthio)pentylmalic acid <=> 3-(5'-Methylthio)pentylmalic acid (R08634, EC 4.2.1.170). Catalysed by 3-isopropylmalate/(R)-2-methylmalate dehydratase large subunit: leuC_2, leuC_3.
2-(6'-Methylthio)hexylmalic acid <=> 3-(6'-Methylthio)hexylmalic acid (R08641, EC 4.2.1.170). Catalysed by 3-isopropylmalate/(R)-2-methylmalate dehydratase large subunit: leuC_2, leuC_3.
2-(7'-Methylthio)heptylmalic acid <=> 3-(7'-Methylthio)heptylmalic acid (R08645, EC 4.2.1.170). Catalysed by 3-isopropylmalate/(R)-2-methylmalate dehydratase large subunit: leuC_2, leuC_3.

The pathway described above: 2-Oxocarboxylic acid metabolism - Paraburkholderia largidicola
KEGG pathway plad01210
Class: Pathway map

## Modules complete in this genome
Valine/isoleucine biosynthesis, pyruvate => valine / 2-oxobutanoate => isoleucine (M00019)
Ornithine biosynthesis, glutamate => ornithine (M00028)
Citrate cycle, first carbon oxidation, oxaloacetate => 2-oxoglutarate (M00010)
Citrate cycle, second carbon oxidation, 2-oxoglutarate => oxaloacetate (M00011)
Leucine biosynthesis, 2-oxoisovalerate => 2-oxoisocaproate (M00432)
